One subsystem of Gut microbiome atlas model msp_0598, a genome-scale metabolic model of Prevotella sp. CAG:1092 (metagenomic species pangenome msp_0598): 16 reactions.
The model file names no subsystems; reactions are grouped by the subsystem or pathway that their identifiers have in BiGG, VMH, KEGG or MetaCyc, so a group may be only a fragment of its pathway.

1. sn-Glycero-3-phosphocholine glycerophosphohydrolase, EC 3.1.4.2, 3.1.4.46
   H2O + Glycerophosphocholine -> Glycerol-3-phosphate + Choline  (cytosol)

2. sn-Glycerol-3-phosphate:(acceptor) 2-oxidoreductase, EC 1.1.99.5
   FAD + Glycerol-3-phosphate <-> Glycerone-phosphate + FADH2  (cytosol)

3. sn-Glycerol-3-phosphate:NAD+ 2-oxidoreductase, EC 1.1.1.8, 1.1.1.94, 1.1.1.261
   NADH + H+ + Glycerone-phosphate -> NAD + Glycerol-3-phosphate  (cytosol)

4. CTP:sn-glycerol-3-phosphate cytidylyltransferase, EC 2.7.7.39
   CTP + Glycerol-3-phosphate <-> PPi + CDPglycerol  (cytosol)

5. sn-Glycero-3-phosphoethanolamine glycerophosphohydrolase, EC 3.1.4.2, 3.1.4.46
   H2O + Glycerophosphoethanolamine -> Glycerol-3-phosphate + Aminoethanol  (cytosol)

6. Phosphatidylcholine cholinephosphohydrolase, EC 3.1.4.3
   H2O + Lecithin -> Phosphocholine + 1,2-Diacyl-sn-glycerol  (cytosol)

7. CTP:phosphatidate cytidyltransferase, EC 2.7.7.41
   CTP + 1,2-diacyl-sn-glycerol 3-phosphate <-> PPi + CDP-diacylglycerol  (cytosol)

8. Phosphatidylglycerophosphate phosphohydrolase, EC 3.1.3.27
   H2O + Phosphatidylglycerophosphate -> Phosphate + H+ + Phosphatidylglycerol  (cytosol)

9. Phosphatidylglycerol cholinephosphohydrolase, EC 3.1.4.3
   H2O + Phosphatidylglycerol -> Glycerol-3-phosphate + 1,2-Diacyl-sn-glycerol  (cytosol)

10. cardiolipin synthase, EC 2.7.8.-
   2 Phosphatidylglycerol <-> Glycerol + Cardiolipin  (cytosol)

11. Phsophatidyl-L-serine carboxy-lyase, EC 4.1.1.65
   H+ + ps_BS -> CO2 + Phosphatidylethanolamine  (cytosol)

12. Phosphatidylethanolamine cholinephosphohydrolase, EC 3.1.4.3
   H2O + H+ + Phosphatidylethanolamine -> Phosphoethanolamine + 1,2-Diacyl-sn-glycerol  (cytosol)

13. S-Adenosyl-L-methionine:phosphatidylethanolamine N-methyltransferase, EC 2.1.1.17
   S-Adenosyl-L-methionine + Phosphatidylethanolamine -> S-Adenosyl-homocysteine + H+ + Phosphatidyl-N-methylethanolamine  (cytosol)

14. S-Adenosyl-L-methionine:phosphatidyl-N-methylethanolamine, EC 2.1.1.71
   S-Adenosyl-homocysteine + H+ + Lecithin -> S-Adenosyl-L-methionine + Phosphatidyl-N-dimethylethanolamine  (cytosol)

15. S-Adenosyl-L-methionine:phosphatidyl-N-methylethanolamine, EC 2.1.1.71
   S-Adenosyl-L-methionine + Phosphatidyl-N-methylethanolamine <-> S-Adenosyl-homocysteine + Phosphatidyl-N-dimethylethanolamine  (cytosol)

16. rxn06233, EC 1.1.1.101
   NADPH + H+ + Acylglycerone phosphate -> NADP + 1-Acyl-sn-glycerol 3-phosphate  (cytosol)

Subsystem: Glycerophospholipid metabolism